One subsystem of Bordetella_SEED_model (BioSystemsUM/merlinv4_paper), a genome-scale metabolic model of an organism or community that the file does not name: 5 reactions and 10 genes.
The model file names no subsystems; reactions are grouped by the subsystem or pathway that their identifiers have in BiGG, VMH, KEGG or MetaCyc, so a group may be only a fragment of its pathway.

1. L phenylalanine carboxy lyase phenylethylamine forming, EC 4.1.1.28, 4.1.1.53
   L-Phenylalanine + H+ → CO2 + Phenethylamine  (cytosol_0)
   Genes: BP0215

2. Phenethylamine:oxygen oxidoreductase (deaminating), EC 1.4.3.21, 1.4.3.4, 1.4.3.6
   H2O + O2 + Phenethylamine ⇌ NH3 + H2O2 + alpha-Tolualdehyde  (cytosol_0)
   Genes: BP2602

3. (S)-3-hydroxyacyl-CoA:NAD+ oxidoreductase, EC 1.1.1.157, 1.1.1.35
   NAD + 4 H+ + (3S)-3-Hydroxyadipyl-CoA ⇌ NADH + 3-Oxoadipyl-CoA  (cytosol_0)
   Genes: (unknown gene and (BP2770 or BP0669 or BP2038)) or (BP0669 or BP2038 or BP2770)

4. L-Phenylalanine:2-oxoglutarate aminotransferase, EC 2.6.1.1, 2.6.1.5, 2.6.1.57
   2-Oxoglutarate + L-Phenylalanine ⇌ L-Glutamate + Phenylpyruvate  (cytosol_0)
   Genes: BP1795 or (BP2194 and (BP3769 or BP2194)) or (BP1795 or BP2858)

5. Phenylpyruvate:oxygen oxidoreductase (hydroxylating,decarboxylating), EC 1.13.11.27
   O2 + Phenylpyruvate → CO2 + 2-Hydroxyphenylacetate  (cytosol_0)
   Genes: BP3040 or BP3040

Subsystem: Phenylalanine metabolism